AGORA2 Streptococcus pneumoniae GA04216: Tryptophan metabolism
Organism: Streptococcus pneumoniae GA04216
8 reactions and 11 genes.

1. anthranilate synthase, EC 4.1.3.27
   chorismate + L-glutamine → anthranilate + L-glutamate + proton + Pyruvate  (cytosol)
   Genes: 1069624.3.1711_2.peg or 1069624.3.1712_1.peg

2. anthranilate phosphoribosyltransferase, EC 2.4.2.18
   anthranilate + 5-Phospho-alpha-D-ribose 1-diphosphate → Diphosphate + N-(5-Phospho-D-ribosyl)anthranilate  (cytosol)
   Genes: 1069624.3.1710_5.peg

3. phosphoribosylanthranilate isomerase, EC 5.3.1.24
   N-(5-Phospho-D-ribosyl)anthranilate ⇌ 1-(2-Carboxyphenylamino)-1-deoxy-D-ribulose 5-phosphate  (cytosol)
   Genes: 1069624.3.1708_6.peg

4. indole-3-glycerol-phosphate synthase, EC 4.1.1.48
   1-(2-Carboxyphenylamino)-1-deoxy-D-ribulose 5-phosphate + proton → C-(3-Indolyl)-glycerol 3-phosphate + Carbon dioxide + Water  (cytosol)
   Genes: 1069624.3.1709_9.peg

5. tryptophan synthase (indoleglycerol phosphate), EC 4.2.1.20
   C-(3-Indolyl)-glycerol 3-phosphate + L-serine → Glyceraldehyde 3-phosphate + Water + L-tryptophan  (cytosol)
   Genes: 1069624.3.1706_10.peg or 1069624.3.1707_11.peg

6. (1S,2R)-1-C-(indol-3-yl)glycerol 3-phosphate, EC 4.2.1.20
   C-(3-Indolyl)-glycerol 3-phosphate ⇌ Glyceraldehyde 3-phosphate + Indole  (cytosol)
   Genes: CN21_RS11315 and CN21_RS11310

7. tryptophan synthase (indole), EC 4.2.1.122, 4.2.1.20
   Indole + L-serine → Water + L-tryptophan  (cytosol)
   Genes: CN21_RS11310 and CN21_RS11315

8. anthranilate synthase 2, EC 4.1.3.27
   chorismate + Ammonium → anthranilate + Water + proton + Pyruvate  (cytosol)
   Genes: CN21_RS11340 and CN21_RS11335